# Sphingolipid metabolism - Halomicrobium mukohataei JP60
KEGG pathway halz00600
Organism: Halomicrobium mukohataei JP60 (Prokaryotes > Archaea > Methanobacteriota > Halomicrobium)
The steps and any description are KEGG's general ones. This genome's genes are matched to them by orthology.
Class: Metabolism > Lipid metabolism

## Reactions
  Lactosylceramide => Glucosylceramide. Lactosylceramide + H2O <=> Glucosylceramide + D-Galactose (R03355, EC 3.2.1.23). Catalysed by beta-galactosidase: E5139_16015.
  Gangliotriaosylceramide-II3 sulfate => Lactosylceramide sulfate. Gangliotriaosylceramide-II3 sulfate + H2O <=> Lactosylceramide sulfate + N-Acetyl-D-galactosamine (R12963, EC 3.2.1.52). Catalysed by hexosaminidase: E5139_10660.
  Globoside => alpha-D-Galactosyl-(1->4)-beta-D-galactosyl-(1->4)-beta-D-glucosyl-(1<->1)-ceramide. alpha-D-Galactosyl-(1->4)-beta-D-galactosyl-(1->4)-beta-D-glucosyl-(1<->1)-ceramide + N-Acetyl-D-galactosamine <=> Globoside + H2O (R04184, EC 3.2.1.52). Catalysed by hexosaminidase: E5139_10660.
  N-Acetyl-D-galactosaminyl-(N-acetylneuraminyl)-D-galactosyl-D-glucosylceramide => GM3. N-Acetyl-D-galactosaminyl-(N-acetylneuraminyl)-D-galactosyl-D-glucosylceramide + H2O <=> GM3 + N-Acetyl-D-galactosamine (R04586, EC 3.2.1.52). Catalysed by hexosaminidase: E5139_10660.
  GA2 => Lactosylceramide. GA2 + H2O <=> Lactosylceramide + N-Acetyl-D-galactosamine (R03492, EC 3.2.1.52). Catalysed by hexosaminidase: E5139_10660.
